# Base excision repair - Rhizobium sp. SL42
KEGG pathway rhiu03410
Organism: Rhizobium sp. SL42 (Prokaryotes > Bacteria > Alphaproteobacteria > Rhizobium)
Projected from a reference pathway through KEGG orthologs, so not all of it need apply to this organism.
Only part of this genome's gene assignments is listed here.
Class: Genetic Information Processing > Replication and repair

Base excision repair (BER) is the predominant DNA damage repair pathway for the processing of small base lesions, derived from oxidation and alkylation damages. BER is normally defined as DNA repair initiated by lesion-specific DNA glycosylases and completed by either of the two sub-pathways: short-patch BER where only one nucleotide is replaced and long-patch BER where 2-13 nucleotides are replaced. Each sub-pathway of BER relies on the formation of protein complexes that assemble at the site of the DNA lesion and facilitate repair in a coordinated fashion. This process of complex formation appears to provide an increase in specificity and efficiency to the BER pathway, thereby facilitating the maintenance of genome integrity by preventing the accumulation of highly toxic repair intermediates.

Genes:
  xth (IM739_11250): exodeoxyribonuclease III [K01142; EC 3.1.11.2]
  polA (IM739_03590): DNA polymerase I [K02335; EC 2.7.7.7]
  ung (IM739_16930): uracil-DNA glycosylase [K03648; EC 3.2.2.27]
